Transport, extracellular in an organism or community that the file does not name (part 2 of 4)
Subsystem of Skeletal Muscle ['T1(81365)'] (ACabbia/tissueModels-distance), a genome-scale metabolic model of an organism or community that the file does not name. It holds 610 reactions and 141 genes.
The model file names no subsystems; reactions are grouped by the subsystem or pathway that their identifiers have in BiGG, VMH, KEGG or MetaCyc, so a group may be only a fragment of its pathway.

- glycine [extracellular space] + L-homoserine [cytoplasm] + sodium(1+) [extracellular space] => glycine [cytoplasm] + L-homoserine [extracellular space] + sodium(1+) [cytoplasm]. Y+LAT2 Utilized transport, encoded by HGNC:11064.
- glycine [cytoplasm] + sodium(1+) [extracellular space] + L-valine [extracellular space] => glycine [extracellular space] + sodium(1+) [cytoplasm] + L-valine [cytoplasm]. Y+LAT2 Utilized transport, encoded by HGNC:11064.
- glycine [extracellular space] + sodium(1+) [extracellular space] + L-valine [cytoplasm] => glycine [cytoplasm] + sodium(1+) [cytoplasm] + L-valine [extracellular space]. Y+LAT2 Utilized transport, encoded by HGNC:11064.
- glycine [cytoplasm] + sodium(1+) [extracellular space] + L-threonine [extracellular space] => glycine [extracellular space] + sodium(1+) [cytoplasm] + L-threonine [cytoplasm]. Y+LAT2 Utilized transport, encoded by HGNC:11064.
- glycine [extracellular space] + sodium(1+) [extracellular space] + L-threonine [cytoplasm] => glycine [cytoplasm] + sodium(1+) [cytoplasm] + L-threonine [extracellular space]. Y+LAT2 Utilized transport, encoded by HGNC:11064.
- glycine [cytoplasm] + L-homoserine [extracellular space] + sodium(1+) [extracellular space] => glycine [extracellular space] + L-homoserine [cytoplasm] + sodium(1+) [cytoplasm]. Y+LAT2 Utilized transport, encoded by HGNC:11064.
- glycine [extracellular space] + L-lysinium(1+) [cytoplasm] + sodium(1+) [extracellular space] => glycine [cytoplasm] + L-lysinium(1+) [extracellular space] + sodium(1+) [cytoplasm]. Y+LAT2 Utilized transport, encoded by HGNC:11064.
- L-citrulline [cytoplasm] + L-lysinium(1+) [extracellular space] <=> L-citrulline [extracellular space] + L-lysinium(1+) [cytoplasm]. Y+LAT2 Utilized transport, encoded by HGNC:11064.
- L-citrulline [cytoplasm] + L-histidine [extracellular space] <=> L-citrulline [extracellular space] + L-histidine [cytoplasm]. Y+LAT2 Utilized transport, encoded by HGNC:11064.
- L-histidine [cytoplasm] + ornithine [extracellular space] <=> L-histidine [extracellular space] + ornithine [cytoplasm]. Y+LAT2 Utilized transport, encoded by HGNC:11064.
- L-histidine [extracellular space] => L-histidine [cytoplasm]. L-histidine transport via diffusion (extracellular to cytosol), encoded by HGNC:14679.
- glycine [extracellular space] + L-histidine [cytoplasm] + sodium(1+) [extracellular space] => glycine [cytoplasm] + L-histidine [extracellular space] + sodium(1+) [cytoplasm]. Y+LAT2 Utilized transport, encoded by HGNC:11064.
- gamma-aminobutyric acid [extracellular space] + 2 sodium(1+) [extracellular space] <=> gamma-aminobutyric acid [cytoplasm] + 2 sodium(1+) [cytoplasm]. 4-aminobutyrate reversible transport in via sodium symport (1:2), encoded by HGNC:11042 or HGNC:11044 or HGNC:11045 or HGNC:11046.
- gamma-aminobutyric acid [extracellular space] + H+ [extracellular space] <=> gamma-aminobutyric acid [cytoplasm] + H+ [cytoplasm]. 4-aminobutyrate reversible transport in via proton symport, encoded by HGNC:18761.
- L-ascorbate [extracellular space] + sodium(1+) [extracellular space] <=> L-ascorbate [cytoplasm] + sodium(1+) [cytoplasm]. L-ascorbate transport via proton symport, encoded by HGNC:10973 or HGNC:10974.
- L-ascorbate [extracellular space] <=> L-ascorbate [cytoplasm]. L-ascorbate transport via facilitated diffusion, no gene assigned.
- citrate(3-) [extracellular space] + 2 sodium(1+) [extracellular space] <=> citrate(3-) [cytoplasm] + 2 sodium(1+) [cytoplasm]. citrate transport via sodium symport, encoded by HGNC:10917.
- citrate(3-) [extracellular space] + H+ [extracellular space] <=> citrate(3-) [cytoplasm] + H+ [cytoplasm]. Active transport, no gene assigned.
- citrate(3-) [extracellular space] + 4 sodium(1+) [extracellular space] <=> citrate(3-) [cytoplasm] + 4 sodium(1+) [cytoplasm]. citrate transport via sodium symport, encoded by HGNC:23089.
- creatine [extracellular space] + 2 sodium(1+) [extracellular space] <=> creatine [cytoplasm] + 2 sodium(1+) [cytoplasm]. Creatine transport (sodium symport) (2:1), encoded by HGNC:11055.
- creatine [cytoplasm] <=> creatine [extracellular space]. Neurotransmitter:Sodium Symporter (NSS) TCDB:2.A.22.3.4, encoded by HGNC:11055.
- palmitate [cytoplasm] + sodium(1+) [cytoplasm] <=> palmitate [extracellular space] + sodium(1+) [extracellular space]. fatty acid electroneutral transport, encoded by HGNC:10995 or HGNC:10997 or HGNC:10998.
- (R)-carnitine [extracellular space] + sodium(1+) [extracellular space] => (R)-carnitine [cytoplasm] + sodium(1+) [cytoplasm]. L-carnitine inward transport by Na+ symport, encoded by HGNC:10969.
- (R)-carnitine [extracellular space] <=> (R)-carnitine [cytoplasm]. L-carnitine reversible transport, encoded by HGNC:10969.
- sodium(1+) [cytoplasm] + oleate [cytoplasm] <=> sodium(1+) [extracellular space] + oleate [extracellular space]. fatty acid electroneutral transport, encoded by HGNC:10995.
- sodium(1+) [cytoplasm] + stearate [cytoplasm] <=> sodium(1+) [extracellular space] + stearate [extracellular space]. fatty acid electroneutral transport, encoded by HGNC:10995.
- arachidate [cytoplasm] + sodium(1+) [cytoplasm] <=> arachidate [extracellular space] + sodium(1+) [extracellular space]. fatty acid electroneutral transport, encoded by HGNC:10999.
- arachidate [extracellular space] => arachidate [cytoplasm]. arachidate transport by FAT, no gene assigned.
- arachidonate [cytoplasm] + sodium(1+) [cytoplasm] <=> arachidonate [extracellular space] + sodium(1+) [extracellular space]. fatty acid electroneutral transport, encoded by HGNC:10999.
- arachidonate [extracellular space] <=> arachidonate [cytoplasm]. fatty acid transport via diffusion, encoded by HGNC:10999.
- arachidonate [extracellular space] + glutathionate(1-) [cytoplasm] + hydrogencarbonate [cytoplasm] <=> arachidonate [cytoplasm] + glutathionate(1-) [extracellular space] + hydrogencarbonate [extracellular space]. Resistance-Nodulation-Cell Division (RND) TCDB:2.A.60.1.2, encoded by HGNC:10955.
- taurolithocholic acid sulfate(2-) [extracellular space] + glutathionate(1-) [cytoplasm] + hydrogencarbonate [cytoplasm] <=> taurolithocholic acid sulfate(2-) [cytoplasm] + glutathionate(1-) [extracellular space] + hydrogencarbonate [extracellular space]. Resistance-Nodulation-Cell Division (RND) TCDB:2.A.60.1.14, encoded by HGNC:10956.
- taurolithocholic acid sulfate(2-) [extracellular space] + S-(2,4-dinitrophenyl)glutathione [cytoplasm] + hydrogencarbonate [cytoplasm] <=> taurolithocholic acid sulfate(2-) [cytoplasm] + S-(2,4-dinitrophenyl)glutathione [extracellular space] + hydrogencarbonate [extracellular space]. Resistance-Nodulation-Cell Division (RND) TCDB:2.A.60.1.14, encoded by HGNC:10956.
- S-(2,4-dinitrophenyl)glutathione [cytoplasm] + hydrogencarbonate [cytoplasm] + leukotriene A4(1-) [extracellular space] <=> S-(2,4-dinitrophenyl)glutathione [extracellular space] + hydrogencarbonate [extracellular space] + leukotriene A4(1-) [cytoplasm]. Resistance-Nodulation-Cell Division (RND) TCDB:2.A.60.1.5, encoded by HGNC:10959.
- S-(2,4-dinitrophenyl)glutathione [cytoplasm] + hydrogencarbonate [cytoplasm] + leukotriene B4(1-) [extracellular space] <=> S-(2,4-dinitrophenyl)glutathione [extracellular space] + hydrogencarbonate [extracellular space] + leukotriene B4(1-) [cytoplasm]. Resistance-Nodulation-Cell Division (RND) TCDB:2.A.60.1.5, encoded by HGNC:10959.
- S-(2,4-dinitrophenyl)glutathione [extracellular space] + hydrogencarbonate [extracellular space] + histaminium [cytoplasm] <=> S-(2,4-dinitrophenyl)glutathione [cytoplasm] + hydrogencarbonate [cytoplasm] + histaminium [extracellular space]. Resistance-Nodulation-Cell Division (RND) TCDB:2.A.60.1.14, encoded by HGNC:10956.
- S-(2,4-dinitrophenyl)glutathione [cytoplasm] + ATP(4-) [cytoplasm] + H2O [cytoplasm] => S-(2,4-dinitrophenyl)glutathione [extracellular space] + ADP(3-) [cytoplasm] + H+ [cytoplasm] + phosphate [cytoplasm]. ATP-binding Cassette (ABC) TCDB:3.A.1.208.15, encoded by HGNC:56.
- S-(2,4-dinitrophenyl)glutathione [extracellular space] + dopaminium(1+) [cytoplasm] + hydrogencarbonate [extracellular space] <=> S-(2,4-dinitrophenyl)glutathione [cytoplasm] + dopaminium(1+) [extracellular space] + hydrogencarbonate [cytoplasm]. Resistance-Nodulation-Cell Division (RND) TCDB:2.A.60.1.14, encoded by HGNC:10956.
- dopaminium(1+) [extracellular space] <=> dopaminium(1+) [cytoplasm]. Dopamine uniport, encoded by HGNC:10966 or HGNC:10967 or HGNC:10969.
- glutathionyl-leuc4 [extracellular space] + dopaminium(1+) [cytoplasm] + hydrogencarbonate [extracellular space] <=> glutathionyl-leuc4 [cytoplasm] + dopaminium(1+) [extracellular space] + hydrogencarbonate [cytoplasm]. Resistance-Nodulation-Cell Division (RND) TCDB:2.A.60.1.14, encoded by HGNC:10956.
- glutathionyl-leuc4 [cytoplasm] + ATP(4-) [cytoplasm] + H2O [cytoplasm] => glutathionyl-leuc4 [extracellular space] + ADP(3-) [cytoplasm] + H+ [cytoplasm] + phosphate [cytoplasm]. ATP-binding Cassette (ABC) TCDB:3.A.1.208.15, encoded by HGNC:56.
- glutathionyl-leuc4 [extracellular space] + hydrogencarbonate [extracellular space] + histaminium [cytoplasm] <=> glutathionyl-leuc4 [cytoplasm] + hydrogencarbonate [cytoplasm] + histaminium [extracellular space]. Resistance-Nodulation-Cell Division (RND) TCDB:2.A.60.1.14, encoded by HGNC:10956.
- bilirubin(2-) [extracellular space] + hydrogencarbonate [cytoplasm] <=> bilirubin(2-) [cytoplasm] + hydrogencarbonate [extracellular space]. bilirubin transport via bicarbonate countertransport, encoded by HGNC:10959.
- 17beta-estradiol 3-glucosiduronic acid [extracellular space] + hydrogencarbonate [cytoplasm] <=> 17beta-estradiol 3-glucosiduronic acid [cytoplasm] + hydrogencarbonate [extracellular space]. estradiol glucuronide transport via bicarbonate countertransport, encoded by HGNC:10953 or HGNC:10956 or HGNC:10959 or HGNC:10961 or HGNC:13819.
- glutathionate(1-) [cytoplasm] + hydrogencarbonate [cytoplasm] + leukotriene C4(2-) [extracellular space] <=> glutathionate(1-) [extracellular space] + hydrogencarbonate [extracellular space] + leukotriene C4(2-) [cytoplasm]. Resistance-Nodulation-Cell Division (RND) TCDB:2.A.60.1.5, encoded by HGNC:10959.
- glutathionate(1-) [cytoplasm] + hydrogencarbonate [cytoplasm] + histaminium [extracellular space] <=> glutathionate(1-) [extracellular space] + hydrogencarbonate [extracellular space] + histaminium [cytoplasm]. Resistance-Nodulation-Cell Division (RND) TCDB:2.A.60.1.14, encoded by HGNC:10956.
- S-glutathionyl-ethacrynic-acid [extracellular space] + hydrogencarbonate [extracellular space] + histaminium [cytoplasm] <=> S-glutathionyl-ethacrynic-acid [cytoplasm] + hydrogencarbonate [cytoplasm] + histaminium [extracellular space]. Resistance-Nodulation-Cell Division (RND) TCDB:2.A.60.1.14, encoded by HGNC:10956.
- S-glutathionyl-ethacrynic-acid [cytoplasm] + ATP(4-) [cytoplasm] + H2O [cytoplasm] => S-glutathionyl-ethacrynic-acid [extracellular space] + ADP(3-) [cytoplasm] + H+ [cytoplasm] + phosphate [cytoplasm]. ATP-binding Cassette (ABC) TCDB:3.A.1.208.15, encoded by HGNC:56.
- S-glutathionyl-ethacrynic-acid [extracellular space] + dopaminium(1+) [cytoplasm] + hydrogencarbonate [extracellular space] <=> S-glutathionyl-ethacrynic-acid [cytoplasm] + dopaminium(1+) [extracellular space] + hydrogencarbonate [cytoplasm]. Resistance-Nodulation-Cell Division (RND) TCDB:2.A.60.1.14, encoded by HGNC:10956.
- 3 hydrogencarbonate [extracellular space] + sodium(1+) [extracellular space] <=> 3 hydrogencarbonate [cytoplasm] + sodium(1+) [cytoplasm]. Bicarbonate transport (Na/HCO3 1:3 cotransport), encoded by HGNC:11030.
- folic acid [extracellular space] + hydrogencarbonate [cytoplasm] <=> folic acid [cytoplasm] + hydrogencarbonate [extracellular space]. folate transport by OATP, encoded by HGNC:10956 or HGNC:10959.
- folic acid [extracellular space] + H2O [cytoplasm] <=> folic acid [cytoplasm] + H2O [extracellular space]. folate transport via anion exchange, encoded by HGNC:10937.
- ATP(4-) [cytoplasm] + folic acid [cytoplasm] + H2O [cytoplasm] => ADP(3-) [cytoplasm] + folic acid [extracellular space] + H+ [cytoplasm] + phosphate [cytoplasm]. folate transport by ABCA11, encoded by HGNC:14639 or HGNC:45 or HGNC:51 or HGNC:53 or HGNC:55 or HGNC:56 or HGNC:74.
- folic acid [extracellular space] + sulfate [cytoplasm] <=> folic acid [cytoplasm] + sulfate [extracellular space]. folate transport by OATS, encoded by HGNC:10971 or HGNC:10972 or HGNC:18120.
- oxalate(2-) [cytoplasm] + 2 sulfate [extracellular space] => oxalate(2-) [extracellular space] + 2 sulfate [cytoplasm]. sulfate transport via oxalate countertransport (2:1), encoded by HGNC:14472.
- 2 sodium(1+) [extracellular space] + sulfate [extracellular space] <=> 2 sodium(1+) [cytoplasm] + sulfate [cytoplasm]. sulfate transport via sodium symport, encoded by HGNC:15827.
- all-cis-docosa-7,10,13,16-tetraenoic acid [cytoplasm] + sodium(1+) [cytoplasm] <=> all-cis-docosa-7,10,13,16-tetraenoic acid [extracellular space] + sodium(1+) [extracellular space]. fatty acid electroneutral transport, encoded by HGNC:10996 or HGNC:10999.
- all-cis-docosa-7,10,13,16-tetraenoic acid [extracellular space] <=> all-cis-docosa-7,10,13,16-tetraenoic acid [cytoplasm]. fatty acid transport via diffusion, no gene assigned.
- (4Z,7Z,10Z,13Z,16Z,19Z)-docosahexaenoate [cytoplasm] + sodium(1+) [cytoplasm] <=> (4Z,7Z,10Z,13Z,16Z,19Z)-docosahexaenoate [extracellular space] + sodium(1+) [extracellular space]. fatty acid electroneutral transport, encoded by HGNC:10996 or HGNC:10999.
- (4Z,7Z,10Z,13Z,16Z,19Z)-docosahexaenoate [extracellular space] <=> (4Z,7Z,10Z,13Z,16Z,19Z)-docosahexaenoate [cytoplasm]. fatty acid transport via diffusion, no gene assigned.
- lignocerate [cytoplasm] + sodium(1+) [cytoplasm] <=> lignocerate [extracellular space] + sodium(1+) [extracellular space]. fatty acid electroneutral transport, encoded by HGNC:10996 or HGNC:10999.
- sodium(1+) [cytoplasm] + (15Z)-tetracosenoate [cytoplasm] <=> sodium(1+) [extracellular space] + (15Z)-tetracosenoate [extracellular space]. fatty acid electroneutral transport, encoded by HGNC:10996 or HGNC:10999.
- D-glucopyranose [extracellular space] + sodium(1+) [extracellular space] <=> D-glucopyranose [cytoplasm] + sodium(1+) [cytoplasm]. glucose transport via sodium symport, encoded by HGNC:11037 or HGNC:11038 or HGNC:22146 or HGNC:23091 or HGNC:23155 or HGNC:28750.
- D-glucopyranose [extracellular space] + 2 H+ [extracellular space] <=> D-glucopyranose [cytoplasm] + 2 H+ [cytoplasm]. D-glucose transport in via proton symport, encoded by HGNC:11036.
- myo-inositol [extracellular space] + sodium(1+) [extracellular space] <=> myo-inositol [cytoplasm] + sodium(1+) [cytoplasm]. inositol transport via sodium symport, encoded by HGNC:11038.
- D-mannose [extracellular space] + sodium(1+) [extracellular space] <=> D-mannose [cytoplasm] + sodium(1+) [cytoplasm]. D-mannose transport via sodium cotransport, encoded by HGNC:22146 or HGNC:23155.
- D-mannose [extracellular space] <=> D-mannose [cytoplasm]. mannose transport (uniport), encoded by HGNC:11005 or HGNC:11006 or HGNC:11007.
- ATP(4-) [cytoplasm] + H2O [cytoplasm] + potassium(1+) [extracellular space] + sodium(1+) [cytoplasm] => ADP(3-) [cytoplasm] + H+ [cytoplasm] + potassium(1+) [cytoplasm] + sodium(1+) [extracellular space] + phosphate [cytoplasm]. Na+/K+ exchanging ATPase (EC 3.6.3.9), encoded by (HGNC:14073 and HGNC:804) or (HGNC:14073 and HGNC:808) or (HGNC:799 and HGNC:804) or (HGNC:799 and HGNC:805) or (HGNC:799 and HGNC:806) or (HGNC:799 and HGNC:808) or (HGNC:800 and HGNC:804) or (HGNC:800 and HGNC:805) or (HGNC:800 and HGNC:808) or (HGNC:801 and HGNC:804) or (HGNC:801 and HGNC:805).
- calcium(2+) [extracellular space] + potassium(1+) [extracellular space] + 4 sodium(1+) [cytoplasm] <=> calcium(2+) [cytoplasm] + potassium(1+) [cytoplasm] + 4 sodium(1+) [extracellular space]. Na+/Ca2+-K+ exchange, encoded by HGNC:10975 or HGNC:10976 or HGNC:10977 or HGNC:10978.
- ATP(4-) [cytoplasm] + calcium(2+) [cytoplasm] + H2O [cytoplasm] => ADP(3-) [cytoplasm] + calcium(2+) [extracellular space] + H+ [extracellular space] + phosphate [cytoplasm]. Ca ATPase, encoded by HGNC:814 or HGNC:815 or HGNC:816 or HGNC:817.
- 2 chloride [extracellular space] + potassium(1+) [extracellular space] + sodium(1+) [extracellular space] <=> 2 chloride [cytoplasm] + potassium(1+) [cytoplasm] + sodium(1+) [cytoplasm]. Na+-K+-Cl- cotransport, encoded by HGNC:10910 or HGNC:10911.
- 2 chloride [extracellular space] + sodium(1+) [extracellular space] + ammonium [extracellular space] <=> 2 chloride [cytoplasm] + sodium(1+) [cytoplasm] + ammonium [cytoplasm]. Na+-K+-Cl- cotransport (NH4+), encoded by HGNC:10910 or HGNC:10911.
- sodium(1+) [extracellular space] <=> sodium(1+) [cytoplasm]. sodium transport (uniport), encoded by HGNC:11036 or HGNC:11038 or HGNC:11040.
- 2 sodium(1+) [extracellular space] + noradrenaline [extracellular space] <=> 2 sodium(1+) [cytoplasm] + noradrenaline [cytoplasm]. Norepinephrine reversible transport in via sodium symport (1:2), encoded by HGNC:11048 or HGNC:11049.
- 2 potassium(1+) [cytoplasm] + 2 sodium(1+) [extracellular space] + serotonin(1+) [extracellular space] <=> 2 potassium(1+) [extracellular space] + 2 sodium(1+) [cytoplasm] + serotonin(1+) [cytoplasm]. Seratonin reversible transport in via sodium symport/potassium antiport (1:2), encoded by HGNC:11050.
- 2 sodium(1+) [extracellular space] + succinate(2-) [extracellular space] <=> 2 sodium(1+) [cytoplasm] + succinate(2-) [cytoplasm]. succinate transport via sodium symport, encoded by HGNC:10917.
- 2 sodium(1+) [extracellular space] + taurine [extracellular space] <=> 2 sodium(1+) [cytoplasm] + taurine [cytoplasm]. taurine transport (sodium symport) (2:1), encoded by HGNC:11052.
- 1.5 sodium(1+) [extracellular space] + phosphate [extracellular space] <=> 1.5 sodium(1+) [cytoplasm] + phosphate [cytoplasm]. phosphate transport in/out via Na+ symporter, encoded by HGNC:10946 or HGNC:10947.
- 5-oxoprolinate [extracellular space] + 2 sodium(1+) [extracellular space] <=> 5-oxoprolinate [cytoplasm] + 2 sodium(1+) [cytoplasm]. Transport of 5-oxoprolinate, no gene assigned.
- sodium(1+) [extracellular space] + nicotinic acid [extracellular space] <=> sodium(1+) [cytoplasm] + nicotinic acid [cytoplasm]. nicotinate transport by SMCT1, encoded by HGNC:19119.
- serotonin(1+) [extracellular space] <=> serotonin(1+) [cytoplasm]. Serotonin uniport, encoded by HGNC:10963 or HGNC:10966.
- H+ [extracellular space] + serotonin(1+) [extracellular space] <=> H+ [cytoplasm] + serotonin(1+) [cytoplasm]. serotonin transport by ENT4, encoded by HGNC:23097.
- noradrenaline [extracellular space] <=> noradrenaline [cytoplasm]. Norepinephrine uniport, encoded by HGNC:10967 or HGNC:10966 or HGNC:10966 or HGNC:10963.
- sodium(1+) [extracellular space] + L-phenylalanine [extracellular space] => sodium(1+) [cytoplasm] + L-phenylalanine [cytoplasm]. L-phenylalanine transport in via sodium symport, encoded by HGNC:11047 or HGNC:11057 or HGNC:11060 or HGNC:11061 or HGNC:13447 or HGNC:13448 or (HGNC:13557 and HGNC:27960) or HGNC:14679 or (HGNC:27960 and HGNC:29437).
- L-phenylalanine [extracellular space] <=> L-phenylalanine [cytoplasm]. L-phenylalanine transport via diffusion (extracellular to cytosol), encoded by HGNC:17027 or HGNC:23087 or HGNC:9225.
- sodium(1+) [extracellular space] + L-phenylalanine [cytoplasm] + L-serine [extracellular space] => sodium(1+) [cytoplasm] + L-phenylalanine [extracellular space] + L-serine [cytoplasm]. Y+LAT2 Utilized transport, encoded by HGNC:11064.
- sodium(1+) [extracellular space] + L-phenylalanine [extracellular space] + L-serine [cytoplasm] => sodium(1+) [cytoplasm] + L-phenylalanine [cytoplasm] + L-serine [extracellular space]. Y+LAT2 Utilized transport, encoded by HGNC:11064.
- L-methionine [extracellular space] + sodium(1+) [extracellular space] + L-phenylalanine [cytoplasm] => L-methionine [cytoplasm] + sodium(1+) [cytoplasm] + L-phenylalanine [extracellular space]. Y+LAT2 Utilized transport, encoded by HGNC:11064.
- L-methionine [cytoplasm] + sodium(1+) [extracellular space] + L-serine [extracellular space] => L-methionine [extracellular space] + sodium(1+) [cytoplasm] + L-serine [cytoplasm]. Y+LAT2 Utilized transport, encoded by HGNC:11064.
- L-methionine [extracellular space] + sodium(1+) [extracellular space] + L-serine [cytoplasm] => L-methionine [cytoplasm] + sodium(1+) [cytoplasm] + L-serine [extracellular space]. Y+LAT2 Utilized transport, encoded by HGNC:11064.
- L-methionine [cytoplasm] + sodium(1+) [extracellular space] + L-tryptophan [extracellular space] => L-methionine [extracellular space] + sodium(1+) [cytoplasm] + L-tryptophan [cytoplasm]. Y+LAT2 Utilized transport, encoded by HGNC:11064.
- L-methionine [extracellular space] + sodium(1+) [extracellular space] + L-tryptophan [cytoplasm] => L-methionine [cytoplasm] + sodium(1+) [cytoplasm] + L-tryptophan [extracellular space]. Y+LAT2 Utilized transport, encoded by HGNC:11064.
- L-methionine [cytoplasm] + sodium(1+) [extracellular space] + L-phenylalanine [extracellular space] => L-methionine [extracellular space] + sodium(1+) [cytoplasm] + L-phenylalanine [cytoplasm]. Y+LAT2 Utilized transport, encoded by HGNC:11064.
- L-methionine [extracellular space] + sodium(1+) [extracellular space] + L-tyrosine [cytoplasm] => L-methionine [cytoplasm] + sodium(1+) [cytoplasm] + L-tyrosine [extracellular space]. Y+LAT2 Utilized transport, encoded by HGNC:11064.
- L-methionine [cytoplasm] + sodium(1+) [extracellular space] + L-tyrosine [extracellular space] => L-methionine [extracellular space] + sodium(1+) [cytoplasm] + L-tyrosine [cytoplasm]. Y+LAT2 Utilized transport, encoded by HGNC:11064.
- L-leucine [cytoplasm] + L-methionine [extracellular space] + sodium(1+) [extracellular space] => L-leucine [extracellular space] + L-methionine [cytoplasm] + sodium(1+) [cytoplasm]. Y+LAT2 Utilized transport, encoded by HGNC:11064.
- L-leucine [extracellular space] + sodium(1+) [extracellular space] + L-serine [cytoplasm] => L-leucine [cytoplasm] + sodium(1+) [cytoplasm] + L-serine [extracellular space]. Y+LAT2 Utilized transport, encoded by HGNC:11064.
- L-leucine [cytoplasm] + sodium(1+) [extracellular space] + L-serine [extracellular space] => L-leucine [extracellular space] + sodium(1+) [cytoplasm] + L-serine [cytoplasm]. Y+LAT2 Utilized transport, encoded by HGNC:11064.
- L-leucine [extracellular space] + L-methionine [cytoplasm] + sodium(1+) [extracellular space] => L-leucine [cytoplasm] + L-methionine [extracellular space] + sodium(1+) [cytoplasm]. Y+LAT2 Utilized transport, encoded by HGNC:11064.
- L-leucine [cytoplasm] + sodium(1+) [extracellular space] + L-tryptophan [extracellular space] => L-leucine [extracellular space] + sodium(1+) [cytoplasm] + L-tryptophan [cytoplasm]. Y+LAT2 Utilized transport, encoded by HGNC:11064.
- L-leucine [extracellular space] + sodium(1+) [extracellular space] + L-tryptophan [cytoplasm] => L-leucine [cytoplasm] + sodium(1+) [cytoplasm] + L-tryptophan [extracellular space]. Y+LAT2 Utilized transport, encoded by HGNC:11064.
- L-leucine [cytoplasm] + sodium(1+) [extracellular space] + L-phenylalanine [extracellular space] => L-leucine [extracellular space] + sodium(1+) [cytoplasm] + L-phenylalanine [cytoplasm]. Y+LAT2 Utilized transport, encoded by HGNC:11064.
- L-leucine [extracellular space] + sodium(1+) [extracellular space] + L-phenylalanine [cytoplasm] => L-leucine [cytoplasm] + sodium(1+) [cytoplasm] + L-phenylalanine [extracellular space]. Y+LAT2 Utilized transport, encoded by HGNC:11064.
- L-leucine [cytoplasm] + sodium(1+) [extracellular space] + L-tyrosine [extracellular space] => L-leucine [extracellular space] + sodium(1+) [cytoplasm] + L-tyrosine [cytoplasm]. Y+LAT2 Utilized transport, encoded by HGNC:11064.
- L-leucine [extracellular space] + sodium(1+) [extracellular space] + L-tyrosine [cytoplasm] => L-leucine [cytoplasm] + sodium(1+) [cytoplasm] + L-tyrosine [extracellular space]. Y+LAT2 Utilized transport, encoded by HGNC:11064.
- L-leucine [cytoplasm] + sodium(1+) [extracellular space] + L-proline [extracellular space] => L-leucine [extracellular space] + sodium(1+) [cytoplasm] + L-proline [cytoplasm]. Y+LAT2 Utilized transport, encoded by HGNC:11064.
- L-leucine [extracellular space] + sodium(1+) [extracellular space] + L-proline [cytoplasm] => L-leucine [cytoplasm] + sodium(1+) [cytoplasm] + L-proline [extracellular space]. Y+LAT2 Utilized transport, encoded by HGNC:11064.
- L-leucine [cytoplasm] + sodium(1+) [extracellular space] + L-valine [extracellular space] => L-leucine [extracellular space] + sodium(1+) [cytoplasm] + L-valine [cytoplasm]. Y+LAT2 Utilized transport, encoded by HGNC:11064.
- L-leucine [extracellular space] + sodium(1+) [extracellular space] + L-valine [cytoplasm] => L-leucine [cytoplasm] + sodium(1+) [cytoplasm] + L-valine [extracellular space]. Y+LAT2 Utilized transport, encoded by HGNC:11064.
- L-leucine [cytoplasm] + sodium(1+) [extracellular space] + L-threonine [extracellular space] => L-leucine [extracellular space] + sodium(1+) [cytoplasm] + L-threonine [cytoplasm]. Y+LAT2 Utilized transport, encoded by HGNC:11064.
- L-leucine [extracellular space] + sodium(1+) [extracellular space] + L-threonine [cytoplasm] => L-leucine [cytoplasm] + sodium(1+) [cytoplasm] + L-threonine [extracellular space]. Y+LAT2 Utilized transport, encoded by HGNC:11064.
- L-homoserine [extracellular space] + L-leucine [cytoplasm] + sodium(1+) [extracellular space] => L-homoserine [cytoplasm] + L-leucine [extracellular space] + sodium(1+) [cytoplasm]. Y+LAT2 Utilized transport, encoded by HGNC:11064.
- L-homoserine [cytoplasm] + sodium(1+) [extracellular space] + L-serine [extracellular space] => L-homoserine [extracellular space] + sodium(1+) [cytoplasm] + L-serine [cytoplasm]. Y+LAT2 Utilized transport, encoded by HGNC:11064.
- L-homoserine [extracellular space] + sodium(1+) [extracellular space] + L-serine [cytoplasm] => L-homoserine [cytoplasm] + sodium(1+) [cytoplasm] + L-serine [extracellular space]. Y+LAT2 Utilized transport, encoded by HGNC:11064.
- L-homoserine [cytoplasm] + L-methionine [extracellular space] + sodium(1+) [extracellular space] => L-homoserine [extracellular space] + L-methionine [cytoplasm] + sodium(1+) [cytoplasm]. Y+LAT2 Utilized transport, encoded by HGNC:11064.
- L-homoserine [extracellular space] + L-methionine [cytoplasm] + sodium(1+) [extracellular space] => L-homoserine [cytoplasm] + L-methionine [extracellular space] + sodium(1+) [cytoplasm]. Y+LAT2 Utilized transport, encoded by HGNC:11064.
- L-homoserine [cytoplasm] + sodium(1+) [extracellular space] + L-tryptophan [extracellular space] => L-homoserine [extracellular space] + sodium(1+) [cytoplasm] + L-tryptophan [cytoplasm]. Y+LAT2 Utilized transport, encoded by HGNC:11064.
- L-homoserine [extracellular space] + sodium(1+) [extracellular space] + L-tryptophan [cytoplasm] => L-homoserine [cytoplasm] + sodium(1+) [cytoplasm] + L-tryptophan [extracellular space]. Y+LAT2 Utilized transport, encoded by HGNC:11064.
- L-homoserine [cytoplasm] + sodium(1+) [extracellular space] + L-phenylalanine [extracellular space] => L-homoserine [extracellular space] + sodium(1+) [cytoplasm] + L-phenylalanine [cytoplasm]. Y+LAT2 Utilized transport, encoded by HGNC:11064.
- L-homoserine [extracellular space] + sodium(1+) [extracellular space] + L-phenylalanine [cytoplasm] => L-homoserine [cytoplasm] + sodium(1+) [cytoplasm] + L-phenylalanine [extracellular space]. Y+LAT2 Utilized transport, encoded by HGNC:11064.
- L-homoserine [cytoplasm] + sodium(1+) [extracellular space] + L-tyrosine [extracellular space] => L-homoserine [extracellular space] + sodium(1+) [cytoplasm] + L-tyrosine [cytoplasm]. Y+LAT2 Utilized transport, encoded by HGNC:11064.
- L-homoserine [extracellular space] + sodium(1+) [extracellular space] + L-tyrosine [cytoplasm] => L-homoserine [cytoplasm] + sodium(1+) [cytoplasm] + L-tyrosine [extracellular space]. Y+LAT2 Utilized transport, encoded by HGNC:11064.
- L-homoserine [cytoplasm] + L-leucine [extracellular space] + sodium(1+) [extracellular space] => L-homoserine [extracellular space] + L-leucine [cytoplasm] + sodium(1+) [cytoplasm]. Y+LAT2 Utilized transport, encoded by HGNC:11064.
- L-homoserine [extracellular space] + sodium(1+) [extracellular space] + L-proline [cytoplasm] => L-homoserine [cytoplasm] + sodium(1+) [cytoplasm] + L-proline [extracellular space]. Y+LAT2 Utilized transport, encoded by HGNC:11064.
- L-homoserine [cytoplasm] + sodium(1+) [extracellular space] + L-proline [extracellular space] => L-homoserine [extracellular space] + sodium(1+) [cytoplasm] + L-proline [cytoplasm]. Y+LAT2 Utilized transport, encoded by HGNC:11064.
- L-homoserine [extracellular space] + sodium(1+) [extracellular space] + L-valine [cytoplasm] => L-homoserine [cytoplasm] + sodium(1+) [cytoplasm] + L-valine [extracellular space]. Y+LAT2 Utilized transport, encoded by HGNC:11064.
- L-homoserine [cytoplasm] + sodium(1+) [extracellular space] + L-valine [extracellular space] => L-homoserine [extracellular space] + sodium(1+) [cytoplasm] + L-valine [cytoplasm]. Y+LAT2 Utilized transport, encoded by HGNC:11064.
- L-homoserine [extracellular space] + sodium(1+) [extracellular space] + L-threonine [cytoplasm] => L-homoserine [cytoplasm] + sodium(1+) [cytoplasm] + L-threonine [extracellular space]. Y+LAT2 Utilized transport, encoded by HGNC:11064.
- L-homoserine [cytoplasm] + sodium(1+) [extracellular space] + L-threonine [extracellular space] => L-homoserine [extracellular space] + sodium(1+) [cytoplasm] + L-threonine [cytoplasm]. Y+LAT2 Utilized transport, encoded by HGNC:11064.
- L-homoserine [extracellular space] + L-isoleucine [cytoplasm] + sodium(1+) [extracellular space] => L-homoserine [cytoplasm] + L-isoleucine [extracellular space] + sodium(1+) [cytoplasm]. Y+LAT2 Utilized transport, encoded by HGNC:11064.
- L-isoleucine [extracellular space] + L-lysinium(1+) [cytoplasm] + sodium(1+) [extracellular space] => L-isoleucine [cytoplasm] + L-lysinium(1+) [extracellular space] + sodium(1+) [cytoplasm]. Y+LAT2 Utilized transport, encoded by HGNC:11064.
- L-isoleucine [cytoplasm] + sodium(1+) [extracellular space] + L-threonine [extracellular space] => L-isoleucine [extracellular space] + sodium(1+) [cytoplasm] + L-threonine [cytoplasm]. Y+LAT2 Utilized transport, encoded by HGNC:11064.
- L-argininium(1+) [cytoplasm] + L-isoleucine [extracellular space] + sodium(1+) [extracellular space] => L-argininium(1+) [extracellular space] + L-isoleucine [cytoplasm] + sodium(1+) [cytoplasm]. Y+LAT2 Utilized transport, encoded by HGNC:11064.
- L-isoleucine [extracellular space] + sodium(1+) [extracellular space] + ornithine [cytoplasm] => L-isoleucine [cytoplasm] + sodium(1+) [cytoplasm] + ornithine [extracellular space]. Y+LAT2 Utilized transport, encoded by HGNC:11064.
- L-histidine [cytoplasm] + L-isoleucine [extracellular space] + sodium(1+) [extracellular space] => L-histidine [extracellular space] + L-isoleucine [cytoplasm] + sodium(1+) [cytoplasm]. Y+LAT2 Utilized transport, encoded by HGNC:11064.
- L-citrulline [cytoplasm] + L-isoleucine [extracellular space] + sodium(1+) [extracellular space] => L-citrulline [extracellular space] + L-isoleucine [cytoplasm] + sodium(1+) [cytoplasm]. Y+LAT2 Utilized transport, encoded by HGNC:11064.
- sodium(1+) [extracellular space] + L-serine [extracellular space] + L-threonine [cytoplasm] => sodium(1+) [cytoplasm] + L-serine [cytoplasm] + L-threonine [extracellular space]. L-serine/L-threonine Na-dependent exchange (Ser-L in), encoded by HGNC:10942 or HGNC:10943.
- sodium(1+) [extracellular space] + L-serine [cytoplasm] + L-threonine [extracellular space] => sodium(1+) [cytoplasm] + L-serine [extracellular space] + L-threonine [cytoplasm]. L-serine/L-threonine Na-dependent exchange (Thr-L in), encoded by HGNC:10942 or HGNC:10943.
- sodium(1+) [extracellular space] + L-serine [extracellular space] => sodium(1+) [cytoplasm] + L-serine [cytoplasm]. L-serine via sodium symport, encoded by HGNC:11047 or HGNC:13447 or HGNC:13448 or (HGNC:13557 and HGNC:27960) or HGNC:14679 or (HGNC:27960 and HGNC:29437).
- sodium(1+) [extracellular space] + L-serine [cytoplasm] + L-tryptophan [extracellular space] => sodium(1+) [cytoplasm] + L-serine [extracellular space] + L-tryptophan [cytoplasm]. Y+LAT2 Utilized transport, encoded by HGNC:11064.
- sodium(1+) [extracellular space] + L-serine [extracellular space] + L-tryptophan [cytoplasm] => sodium(1+) [cytoplasm] + L-serine [cytoplasm] + L-tryptophan [extracellular space]. Y+LAT2 Utilized transport, encoded by HGNC:11064.